One subsystem of AGORA2 Enterococcus faecalis B1851, a genome-scale metabolic model of Enterococcus faecalis B1851, version 2.01: 174 reactions and 180 genes (part 2 of 2).

81. Glycyl-L-phenylalanine transport via ABC system
   ATP [cytosol] + Glycylphenylalanine [extracellular space] + Water [cytosol] => ADP [cytosol] + Glycylphenylalanine [cytosol] + proton [cytosol] + hydrogenphosphate [cytosol]
   Genes: (SO5_RS19625 or SO5_RS09025) or (SO5_RS19615 or SO5_RS09015) or (SO5_RS09020 or SO5_RS19630) or (SO5_RS13335 or SO5_RS19495 or SO5_RS17350 or SO5_RS19300 or SO5_RS05635 or SO5_RS19610 or SO5_RS04505 or SO5_RS08545 or SO5_RS12025 or SO5_RS09830 or SO5_RS09000)
   MetaNetX MNXR29610

82. Glycyl-L-proline transport via ABC system
   ATP [cytosol] + Glycylproline [extracellular space] + Water [cytosol] => ADP [cytosol] + Glycylproline [cytosol] + proton [cytosol] + hydrogenphosphate [cytosol]
   Genes: (SO5_RS09025 or SO5_RS19625) or (SO5_RS19615 or SO5_RS09015) or (SO5_RS09020 or SO5_RS19630) or (SO5_RS09830 or SO5_RS09000 or SO5_RS19610 or SO5_RS04505 or SO5_RS12025 or SO5_RS08545 or SO5_RS17350 or SO5_RS19300 or SO5_RS19495 or SO5_RS13335 or SO5_RS05635)
   MetaNetX MNXR27780

83. Glycyl-L-tyrosine transport via ABC system
   ATP [cytosol] + Glycyl-L-tyrosine [extracellular space] + Water [cytosol] => ADP [cytosol] + Glycyl-L-tyrosine [cytosol] + proton [cytosol] + hydrogenphosphate [cytosol]
   Genes: (SO5_RS19625 or SO5_RS09025) or (SO5_RS09015 or SO5_RS19615) or (SO5_RS09020 or SO5_RS19630) or (SO5_RS04505 or SO5_RS19610 or SO5_RS12025 or SO5_RS08545 or SO5_RS09830 or SO5_RS09000 or SO5_RS17350 or SO5_RS19300 or SO5_RS13335 or SO5_RS19495 or SO5_RS05635)
   MetaNetX MNXR29611

84. Glycine Reversible Transport via Proton Symport
   Glycine [extracellular space] + proton [extracellular space] <=> Glycine [cytosol] + proton [cytosol]
   Genes: 1157381.3.1068_7.peg
   MetaNetX MNXR100368

85. guanine transport in via proton symport
   Guanine [extracellular space] + proton [extracellular space] => Guanine [cytosol] + proton [cytosol]

86. H2O Transport via Diffusion
   Water [extracellular space] <=> Water [cytosol]
   MetaNetX MNXR98641

87. Heme transport via ABC system, EC 3.6.3.41
   ATP [cytosol] + Water [cytosol] + Protoheme [extracellular space] => ADP [cytosol] + proton [cytosol] + Protoheme [cytosol] + hydrogenphosphate [cytosol]
   MetaNetX MNXR76153

88. Mercury (Hg+2) ABC transporter
   ATP [cytosol] + Water [cytosol] + Hg2+ [cytosol] => ADP [cytosol] + proton [cytosol] + Hg2+ [extracellular space] + hydrogenphosphate [cytosol]
   Genes: SO5_RS08845 or SO5_RS11480 or SO5_RS16890 or SO5_RS08320
   MetaNetX MNXR2956

89. L-histidine reversible transport via proton symport
   proton [extracellular space] + L-histidine [extracellular space] <=> proton [cytosol] + L-histidine [cytosol]
   MetaNetX MNXR2972

90. Hydroxymethylpyrimidine transport via ABC
   4-Amino-5-hydroxymethyl-2-methylpyrimidine [extracellular space] + ATP [cytosol] + Water [cytosol] => 4-Amino-5-hydroxymethyl-2-methylpyrimidine [cytosol] + ADP [cytosol] + proton [cytosol] + hydrogenphosphate [cytosol]
   Genes: 1157381.3.1890.peg

91. Hypoxanthine Transport
   Hypoxanthine [extracellular space] <=> Hypoxanthine [cytosol]
   Genes: SO5_RS18680 or SO5_RS09660
   MetaNetX MNXR100749

92. L-isoleucine reversible transport via proton symport
   proton [extracellular space] + L-isoleucine [extracellular space] <=> proton [cytosol] + L-isoleucine [cytosol]
   Genes: SO5_RS05135
   MetaNetX MNXR3095

93. Lactulose transport via proton symport
   proton [extracellular space] + Lactulose [extracellular space] <=> proton [cytosol] + Lactulose [cytosol]

94. lactose transport via ABC system (import)
   ATP [cytosol] + Water [cytosol] + Lactose [extracellular space] => ADP [cytosol] + proton [cytosol] + Lactose [cytosol] + hydrogenphosphate [cytosol]
   MetaNetX MNXR3207

95. L-leucine reversible transport via proton symport
   proton [extracellular space] + L-leucine [extracellular space] <=> proton [cytosol] + L-leucine [cytosol]
   Genes: SO5_RS05135
   MetaNetX MNXR3223

96. L-lysine reversible transport via proton symport
   proton [extracellular space] + L-lysine [extracellular space] <=> proton [cytosol] + L-lysine [cytosol]
   Genes: 1157381.3.237_25.peg
   MetaNetX MNXR3355

97. L-Lactate Reversible Transport via Proton Symport
   proton [extracellular space] + L-lactate [extracellular space] <=> proton [cytosol] + L-lactate [cytosol]
   MetaNetX MNXR101277

98. maltohexaose transport via ABC system
   ATP [cytosol] + Water [cytosol] + Maltohexaose [extracellular space] => ADP [cytosol] + proton [cytosol] + Maltohexaose [cytosol] + hydrogenphosphate [cytosol]
   Genes: SO5_RS11210 or SO5_RS11205 or SO5_RS11215
   MetaNetX MNXR55687

99. Maltotriose transport via ABC system, EC 3.6.3
   ATP [cytosol] + Water [cytosol] + maltotriose [extracellular space] => ADP [cytosol] + proton [cytosol] + maltotriose [cytosol] + hydrogenphosphate [cytosol]
   Genes: SO5_RS11210 and unknown gene and SO5_RS11205 and SO5_RS11215
   MetaNetX MNXR55689

100. maltose transport via ABC system, EC 3.6.3.19
   ATP [cytosol] + Water [cytosol] + Maltose [extracellular space] => ADP [cytosol] + proton [cytosol] + Maltose [cytosol] + hydrogenphosphate [cytosol]
   Genes: (SO5_RS15405 and SO5_RS15395 and SO5_RS15400) or SO5_RS09155 or (SO5_RS11215 and SO5_RS11210 and SO5_RS11205)
   MetaNetX MNXR3403

101. maltose transport via PEP:Pyr PTS
   Maltose [extracellular space] + Phosphoenolpyruvate [cytosol] => Maltose 6-phosphate [cytosol] + Pyruvate [cytosol]
   Genes: SO5_RS08095 and (SO5_RS04340 or SO5_RS09250) and unknown gene and (SO5_RS04340 or SO5_RS09250)
   MetaNetX MNXR3404

102. L-malate reversible transport via proton symport
   proton [extracellular space] + L-malate [extracellular space] <=> proton [cytosol] + L-malate [cytosol]
   MetaNetX MNXR3409

103. mannose transport via ABC transporter
   ATP [cytosol] + Water [cytosol] + D-Mannose [extracellular space] => ADP [cytosol] + proton [cytosol] + D-Mannose [cytosol] + hydrogenphosphate [cytosol]

104. D-mannose transport via PEP:Pyr PTS
   D-Mannose [extracellular space] + Phosphoenolpyruvate [cytosol] => D-Mannose 6-phosphate [cytosol] + Pyruvate [cytosol]
   Genes: (SO5_RS14080 or SO5_RS19245 or SO5_RS20100 or SO5_RS04315) or (SO5_RS08095 and (SO5_RS19255 or SO5_RS14090 or SO5_RS04300 or SO5_RS20805 or SO5_RS06800 or SO5_RS04305) and (SO5_RS20095 or SO5_RS04310 or SO5_RS14085 or SO5_RS19250) and (SO5_RS04305 or SO5_RS19265 or SO5_RS14095) and unknown gene)
   MetaNetX MNXR3429

105. L-methionyl-L-alanine transport via ABC system
   ATP [cytosol] + Water [cytosol] + L-methionyl-L-alanine [extracellular space] => ADP [cytosol] + proton [cytosol] + L-methionyl-L-alanine [cytosol] + hydrogenphosphate [cytosol]
   Genes: (SO5_RS09025 or SO5_RS19625) or (SO5_RS09015 or SO5_RS19615) or (SO5_RS09020 or SO5_RS19630) or (SO5_RS05635 or SO5_RS17350 or SO5_RS19300 or SO5_RS19495 or SO5_RS13335 or SO5_RS09000 or SO5_RS09830 or SO5_RS12025 or SO5_RS08545 or SO5_RS04505 or SO5_RS19610)
   MetaNetX MNXR79907

106. D-methionine transport via ABC system
   ATP [cytosol] + Water [cytosol] + D-Methionine [extracellular space] => ADP [cytosol] + proton [cytosol] + D-Methionine [cytosol] + hydrogenphosphate [cytosol]
   Genes: unknown gene and (SO5_RS16460 or SO5_RS14700 or SO5_RS20025) and (SO5_RS16465 or SO5_RS14705)
   MetaNetX MNXR3489

107. L-methionine S-oxide transport via ABC system
   ATP [cytosol] + Water [cytosol] + L-Methionine Sulfoxide [extracellular space] => ADP [cytosol] + proton [cytosol] + L-Methionine Sulfoxide [cytosol] + hydrogenphosphate [cytosol]
   Genes: (SO5_RS16465 or SO5_RS14705) and (SO5_RS20025 or SO5_RS16460 or SO5_RS14700) and unknown gene
   MetaNetX MNXR3496

108. L-methionine R-oxide transport via ABC system
   ATP [cytosol] + Water [cytosol] + L-methionine-R-sulfoxide [extracellular space] => ADP [cytosol] + proton [cytosol] + L-methionine-R-sulfoxide [cytosol] + hydrogenphosphate [cytosol]
   Genes: (SO5_RS16465 or SO5_RS14705) and (SO5_RS20025 or SO5_RS16460 or SO5_RS14700) and unknown gene
   MetaNetX MNXR27805

109. L-methionine transport via ABC system
   ATP [cytosol] + Water [cytosol] + L-methionine [extracellular space] => ADP [cytosol] + proton [cytosol] + L-methionine [cytosol] + hydrogenphosphate [cytosol]
   Genes: 1157381.3.2066_28.peg or 1157381.3.2068_26.peg or 1157381.3.3033_23.peg
   MetaNetX MNXR3503

110. Menaquinone Secretion/ Uptake (Menaquinone 8)
   Menaquinone 8 [cytosol] <=> Menaquinone 8 [extracellular space]

111. mannitol transport via PEP:Pyr PTS
   D-Mannitol [extracellular space] + Phosphoenolpyruvate [cytosol] => D-Mannitol 1-phosphate [cytosol] + Pyruvate [cytosol]
   Genes: unknown gene and (SO5_RS06565 or SO5_RS06580) and (SO5_RS06555 or SO5_RS06575) and SO5_RS08095 and (SO5_RS06555 or SO5_RS06575)
   MetaNetX MNXR38088

112. manganese transport via ABC system, EC 3.6.3.35
   ATP [cytosol] + Water [cytosol] + Mn2+ [extracellular space] => ADP [cytosol] + proton [cytosol] + Mn2+ [cytosol] + hydrogenphosphate [cytosol]
   Genes: (SO5_RS14675 or SO5_RS07435) and (SO5_RS14680 or SO5_RS07440) and unknown gene and (SO5_RS07430 or SO5_RS14670)
   MetaNetX MNXR19986

113. manganese transport in via proton symport
   proton [extracellular space] + Mn2+ [extracellular space] => proton [cytosol] + Mn2+ [cytosol]
   Genes: SO5_RS09815 or SO5_RS13845
   MetaNetX MNXR69476

114. Menaquinone 7 secretion
   Menaquinone 7 [cytosol] => Menaquinone 7 [extracellular space]

115. Transport of Thf, Extracellular
   5-Methyltetrahydrofolate [cytosol] => 5-Methyltetrahydrofolate [extracellular space]

116. Nicotinic acid transport in via ABC transporter
   ATP [cytosol] + Water [cytosol] + Nicotinate [extracellular space] => ADP [cytosol] + proton [cytosol] + Nicotinate [cytosol] + hydrogenphosphate [cytosol]
   Genes: 1157381.3.910.peg

117. Sodium Proton Antiporter (H:Na Is 1:1)
   proton [extracellular space] + Sodium [cytosol] <=> proton [cytosol] + Sodium [extracellular space]
   Genes: (SO5_RS06025 or SO5_RS12310) or ((SO5_RS06025 or SO5_RS12310) and unknown gene)
   MetaNetX MNXR101803

118. Transport of Ammonium ion, EC 3.2.1.18
   Ammonium [extracellular space] <=> Ammonium [cytosol]
   MetaNetX MNXR82602

119. NMN permease
   NMN [extracellular space] => NMN [cytosol]
   Genes: 1157381.3.722_8.peg
   MetaNetX MNXR3830

120. O2 transport in via diffusion
   O2 [extracellular space] => O2 [cytosol]

121. Lead (Pb+2) ABC transporter
   ATP [cytosol] + Water [cytosol] + Lead [cytosol] => ADP [cytosol] + proton [cytosol] + Lead [extracellular space] + hydrogenphosphate [cytosol]
   Genes: SO5_RS08320 or SO5_RS16890 or SO5_RS11480 or SO5_RS08845
   MetaNetX MNXR94339

122. phosphate transport via ABC system, EC 3.6.3.27
   ATP [cytosol] + Water [cytosol] + hydrogenphosphate [extracellular space] => ADP [cytosol] + proton [cytosol] + 2 hydrogenphosphate [cytosol]
   Genes: (SO5_RS13170 or SO5_RS13165) and SO5_RS13175 and SO5_RS13180 and (SO5_RS13185 or SO5_RS12925)
   MetaNetX MNXR4293

123. Transport of Orthophosphate, EC 3.2.1.18
   proton [extracellular space] + hydrogenphosphate [extracellular space] <=> proton [cytosol] + hydrogenphosphate [cytosol]
   Genes: SO5_RS16195
   MetaNetX MNXR4295

124. Pantothenate transport via ECF transporter
   ATP [cytosol] + Water [cytosol] + (R)-Pantothenate [extracellular space] => ADP [cytosol] + proton [cytosol] + hydrogenphosphate [cytosol] + (R)-Pantothenate [cytosol]

125. Diphosphate export via proton symport
   proton [cytosol] + Diphosphate [cytosol] => proton [extracellular space] + Diphosphate [extracellular space]
   Genes: SO5_RS16195
   MetaNetX MNXR29077

126. L-proline transport via ABC system
   ATP [cytosol] + Water [cytosol] + L-proline [extracellular space] => ADP [cytosol] + proton [cytosol] + hydrogenphosphate [cytosol] + L-proline [cytosol]
   Genes: SO5_RS07915 or SO5_RS07920
   MetaNetX MNXR4453

127. Putrescine-ABC transport, EC 3.6.3.31
   ATP [cytosol] + Water [cytosol] + Putrescine [extracellular space] => ADP [cytosol] + proton [cytosol] + hydrogenphosphate [cytosol] + Putrescine [cytosol]
   Genes: unknown genes and (SO5_RS10595 or SO5_RS17015) and (SO5_RS17000 or SO5_RS10600) and unknown gene and (SO5_RS17005 or SO5_RS10590) and (SO5_RS17010 or SO5_RS10585)
   MetaNetX MNXR29076

128. Pyridoxamine transport via ECF transporter
   ATP [cytosol] + Water [cytosol] + Pyridoxamine [extracellular space] => ADP [cytosol] + proton [cytosol] + hydrogenphosphate [cytosol] + Pyridoxamine [cytosol]

129. Pyridoxine transport via ECF transporter
   ATP [cytosol] + Water [cytosol] + Pyridoxine [extracellular space] => ADP [cytosol] + proton [cytosol] + hydrogenphosphate [cytosol] + Pyridoxine [cytosol]

130. Pyridoxal transport via ECF transporter
   ATP [cytosol] + Water [cytosol] + Pyridoxal [extracellular space] => ADP [cytosol] + proton [cytosol] + hydrogenphosphate [cytosol] + Pyridoxal [cytosol]

131. Ubiquinone-8 uptake via ABC transporter
   ATP [cytosol] + Water [cytosol] + Ubiquinone-8 [extracellular space] => ADP [cytosol] + proton [cytosol] + hydrogenphosphate [cytosol] + Ubiquinone-8 [cytosol]

132. beta-glucuronidase reaction product export R406
   R406 [cytosol] => R406 [extracellular space]

133. R788 (Fostamatinib) transport in via proton symport
   proton [extracellular space] + R788 (Fostamatinib) [extracellular space] => proton [cytosol] + R788 (Fostamatinib) [cytosol]

134. riboflavin transport in via proton symport
   proton [extracellular space] + Riboflavin [extracellular space] => proton [cytosol] + Riboflavin [cytosol]
   Genes: SO5_RS12150

135. Postulated Transport Reaction
   Riboflavin [extracellular space] <=> Riboflavin [cytosol]
   Genes: 1157381.3.1326.peg
   MetaNetX MNXR104033

136. salicin transport via PEP:Pyr PTS
   Phosphoenolpyruvate [cytosol] + Salicin [extracellular space] => Pyruvate [cytosol] + Salicin 6-phosphate [cytosol]
   Genes: unknown gene and (SO5_RS12465 or SO5_RS05905 or SO5_RS16770) and (SO5_RS16770 or SO5_RS05905 or SO5_RS12465) and (SO5_RS12465 or SO5_RS16770 or SO5_RS05905) and SO5_RS08095
   MetaNetX MNXR55898

137. D sorbitol transport via PEPPyr PTS
   Phosphoenolpyruvate [cytosol] + D-glucitol [extracellular space] => Pyruvate [cytosol] + D-Sorbitol 6-phosphate [cytosol]
   Genes: SO5_RS04065 and unknown gene and SO5_RS04075 and SO5_RS08095 and SO5_RS04070
   MetaNetX MNXR4785

138. L-serine reversible transport via proton symport
   proton [extracellular space] + L-serine [extracellular space] <=> proton [cytosol] + L-serine [cytosol]
   MetaNetX MNXR104352

139. sulfate transport in via proton symport
   proton [extracellular space] + sulfate [extracellular space] <=> proton [cytosol] + sulfate [cytosol]
   Genes: SO5_RS09070 or SO5_RS19120
   MetaNetX MNXR4870

140. spermidine transport via ABC system, EC 3.6.3.31
   ATP [cytosol] + Water [cytosol] + Spermidine [extracellular space] => ADP [cytosol] + proton [cytosol] + hydrogenphosphate [cytosol] + Spermidine [cytosol]
   Genes: (SO5_RS10585 or SO5_RS17010) and (SO5_RS10590 or SO5_RS17005) and unknown gene and (SO5_RS17000 or SO5_RS10600) and unknown genes and (SO5_RS17015 or SO5_RS10595)
   MetaNetX MNXR29075

141. succinate transport via proton symport
   proton [extracellular space] + Succinate [extracellular space] <=> proton [cytosol] + Succinate [cytosol]
   MetaNetX MNXR4949

142. sucrose transport via PEP:Pyr PTS, EC 2.7.1.69
   Phosphoenolpyruvate [cytosol] + Sucrose [extracellular space] => Pyruvate [cytosol] + Sucrose 6-phosphate [cytosol]
   Genes: unknown gene and (SO5_RS12435 or SO5_RS07290 or SO5_RS16160) and SO5_RS08095 and (SO5_RS07290 or SO5_RS12435 or SO5_RS16160)
   MetaNetX MNXR4963

143. Tetrahydrofolate secretion
   5,6,7,8-Tetrahydrofolate [cytosol] => 5,6,7,8-Tetrahydrofolate [extracellular space]

144. thiamine transport via ABC system
   ATP [cytosol] + Water [cytosol] + Thiamin [extracellular space] => ADP [cytosol] + proton [cytosol] + hydrogenphosphate [cytosol] + Thiamin [cytosol]
   Genes: 1157381.3.2898.peg
   MetaNetX MNXR5051

145. Thiamine Transport in via Proton Antiport
   proton [cytosol] + Thiamin [extracellular space] <=> proton [extracellular space] + Thiamin [cytosol]
   Genes: SO5_RS20370
   MetaNetX MNXR104829

146. L-threonine reversible transport via proton symport
   proton [extracellular space] + L-threonine [extracellular space] <=> proton [cytosol] + L-threonine [cytosol]
   MetaNetX MNXR5067

147. Trimethylamine N-oxide transport via proton symport, reversible
   proton [extracellular space] + Trimethylamine N-oxide [extracellular space] <=> proton [cytosol] + Trimethylamine N-oxide [cytosol]

148. Trimethylamine transport via proton symport, reversible
   proton [extracellular space] + trimethylamine [extracellular space] <=> proton [cytosol] + trimethylamine [cytosol]

149. trehalose transport via PEP:Pyr PTS, EC 2.7.1.69
   Phosphoenolpyruvate [cytosol] + Trehalose [extracellular space] => Pyruvate [cytosol] + alpha,alpha-Trehalose 6-phosphate [cytosol]
   Genes: SO5_RS15355 and unknown gene and SO5_RS08095 and SO5_RS15355
   MetaNetX MNXR5126

150. L-tryptophan reversible transport via proton symport
   proton [extracellular space] + L-tryptophan [extracellular space] <=> proton [cytosol] + L-tryptophan [cytosol]
   MetaNetX MNXR5145

151. Tyramine transport in via proton symport reversible
   proton [extracellular space] + Tyramine [extracellular space] <=> proton [cytosol] + Tyramine [cytosol]

152. L-tyrosine reversible transport via proton symport
   proton [extracellular space] + L-tyrosine [extracellular space] <=> proton [cytosol] + L-tyrosine [cytosol]
   Genes: 1157381.3.621.peg
   MetaNetX MNXR5180

153. uracil transport in via proton symport
   proton [extracellular space] + uracil [extracellular space] => proton [cytosol] + uracil [cytosol]
   Genes: SO5_RS20370 or SO5_RS13000

154. L-valine reversible transport via proton symport
   proton [extracellular space] + L-valine [extracellular space] <=> proton [cytosol] + L-valine [cytosol]
   Genes: SO5_RS05135
   MetaNetX MNXR5323

155. xanthine transport in via proton symport
   proton [extracellular space] + Xanthine [extracellular space] => proton [cytosol] + Xanthine [cytosol]
   Genes: 1157381.3.2213.peg

156. zinc transport via ABC system, EC 3.6.3.5
   ATP [cytosol] + Water [cytosol] + Zinc [extracellular space] => ADP [cytosol] + proton [cytosol] + hydrogenphosphate [cytosol] + Zinc [cytosol]
   Genes: SO5_RS04480 and SO5_RS04475 and SO5_RS04485
   MetaNetX MNXR5385

157. Major Facilitator (Mfs) Tcdb:2.A.18.6.3
   L-glutamate [extracellular space] + Sodium [extracellular space] => L-glutamate [cytosol] + Sodium [cytosol]
   Genes: SO5_RS06465

158. Major Facilitator(MFS) TCDB:2.A.1.14.6
   Chloride [extracellular space] <=> Chloride [cytosol]
   Genes: SO5_RS19135
   MetaNetX MNXR1218

159. 7-Aminoclonazepam transport, reversible, hypothetical reaction
   7-Aminoclonazepam [extracellular space] <=> 7-Aminoclonazepam [cytosol]

160. 7-Amino Nitrozepam transport, reversible, hypothetical reaction
   7-Amino Nitrozepam [extracellular space] <=> 7-Amino Nitrozepam [cytosol]

161. Chloramphenicol transport, reversible, hypothetical reaction
   Chloramphenicol [extracellular space] <=> Chloramphenicol [cytosol]

162. Clonazepam transport, reversible, hypothetical reaction
   Clonazepam [extracellular space] <=> Clonazepam [cytosol]

163. Nitrosochloramphenicol transport, reversible, hypothetical reaction
   Nitrosochloramphenicol [extracellular space] <=> Nitrosochloramphenicol [cytosol]

164. Nitrazepam transport, reversible, hypothetical reaction
   Nitrazepam, Benzalin, Neozepam [extracellular space] <=> Nitrazepam, Benzalin, Neozepam [cytosol]

165. Copper transport via ABC system, EC 3.6.3.4
   ATP [cytosol] + Cu2+ [extracellular space] + Water [cytosol] => ADP [cytosol] + Cu2+ [cytosol] + proton [cytosol] + hydrogenphosphate [cytosol]
   Genes: SO5_RS16890 or SO5_RS11480 or SO5_RS08320 or SO5_RS06035 or SO5_RS08845
   MetaNetX MNXR19990

166. Copper export via ATPase, EC 3.6.3, 3.6.3.4
   ATP [cytosol] + Cu2+ [cytosol] + Water [cytosol] => ADP [cytosol] + Cu2+ [extracellular space] + proton [cytosol] + hydrogenphosphate [cytosol]
   Genes: SO5_RS06035 or SO5_RS08845 or SO5_RS11480 or SO5_RS16890 or SO5_RS08320
   MetaNetX MNXR19990

167. H+/K+ Gastric/Non-Gastric P-ATPase And ABC ATPase, EC 3.6.3.10, 3.6.3.12
   ATP [cytosol] + Water [cytosol] + potassium [extracellular space] => ADP [cytosol] + proton [extracellular space] + potassium [cytosol] + hydrogenphosphate [cytosol]
   Genes: SO5_RS07385 or SO5_RS07380 or SO5_RS07390
   MetaNetX MNXR100657

168. potassium transport via uniport reversible (facilitated diffusion)
   potassium [extracellular space] <=> potassium [cytosol]
   MetaNetX MNXR3189

169. potassium proton antiporter irreversible
   proton [extracellular space] + potassium [cytosol] => proton [cytosol] + potassium [extracellular space]
   Genes: SO5_RS06020 or SO5_RS18255

170. ammonium transport out via K+ antiport
   potassium [cytosol] + Ammonium [extracellular space] => potassium [extracellular space] + Ammonium [cytosol]
   Genes: SO5_RS07280
   MetaNetX MNXR83450

171. magnesium transport via ABC system, EC 3.6.3.2
   ATP [cytosol] + Water [cytosol] + magnesium [extracellular space] => ADP [cytosol] + proton [cytosol] + magnesium [cytosol] + hydrogenphosphate [cytosol]
   MetaNetX MNXR3513

172. magnesium transport in/out via permease (no H+)
   magnesium [cytosol] <=> magnesium [extracellular space]
   Genes: SO5_RS09385
   MetaNetX MNXR3516

173. D-ribose transport out via ABC system
   ATP [cytosol] + Water [cytosol] + D-ribose [cytosol] => ADP [cytosol] + proton [cytosol] + hydrogenphosphate [cytosol] + D-ribose [extracellular space]
   Genes: unknown gene and SO5_RS18915 and unknown genes
   MetaNetX MNXR69860

174. D-ribose transport via ABC system, EC 3.6.3.17
   ATP [cytosol] + Water [cytosol] + D-ribose [extracellular space] => ADP [cytosol] + proton [cytosol] + hydrogenphosphate [cytosol] + D-ribose [cytosol]
   Genes: unknown genes and SO5_RS18915 and unknown gene) or SO5_RS18910
   MetaNetX MNXR69860

Subsystem: Transport, extracellular